blankName (saracardoso/Metabolic_Models): Fatty acid oxidation (part 3 of 3)
Organism: Homo sapiens
455 reactions and 65 genes.

- H+ + NADPH + 3-oxo-tetracosa-12,15,18,21-all-cis-tetraenoyl-CoA <-> NADP+ + 3(S)-hydroxy-tetracosa-12,15,18,21-all-cis-tetraenoyl-CoA in the endoplasmic reticulum. RE3175R, encoded by ELOVL1. PMID 10970790.
- 3(S)-hydroxy-tetracosa-12,15,18,21-all-cis-tetraenoyl-CoA <-> H2O + trans,cis,cis,cis,cis-2,12,15,18,21-tetracosapentaenoyl-CoA in the endoplasmic reticulum. RE3176R, encoded by ELOVL1. PMID 10970790. MetaNetX MNXR103827.
- H+ + NADPH + trans,cis,cis,cis,cis-2,12,15,18,21-tetracosapentaenoyl-CoA <-> 12,15,18,21-tetracosatetraenoyl-CoA + NADP+ in the endoplasmic reticulum. RE3173R, encoded by ELOVL1. PMID 10970790. MetaNetX MNXR103824.
- (5Z,8Z,11Z,14Z,17Z)-eicosapentaenoyl-CoA + H+ + malonyl-CoA -> CO2 + CoA + 3-oxo-docosa-7,10,13,16,19-all-cis-pentaenoyl-CoA in the endoplasmic reticulum. RE3120R (EC 1.2.1.48), encoded by ELOVL5 or ELOVL1 or ELOVL6 or ELOVL2. PMID 10970790.
- H+ + NADPH + 3-oxo-docosa-7,10,13,16,19-all-cis-pentaenoyl-CoA <-> NADP+ + 3(S)-hydroxy-docosa-7,10,13,16,19-all-cis-pentaenoyl-CoA in the endoplasmic reticulum. RE3121R (EC 6.2.1.24), encoded by ELOVL1. PMID 10970790.
- 3(S)-hydroxy-docosa-7,10,13,16,19-all-cis-pentaenoyl-CoA <-> H2O + 2-trans-7,10,13,16,19-all-cis-docosahexaenoyl-CoA in the endoplasmic reticulum. RE3122R (EC 1.2.1.48), encoded by ELOVL1. PMID 10970790.
- H+ + NADPH + 2-trans-7,10,13,16,19-all-cis-docosahexaenoyl-CoA <-> (7Z,10Z,13Z,16Z,19Z)-docosapentaenoyl-CoA + NADP+ in the endoplasmic reticulum. RE3119R (EC 1.14.11.18), encoded by ELOVL1. PMID 10970790.
- (4Z,7Z,10Z,13Z,16Z,19Z)-docosahexaenoyl-CoA + 3 H+ + NADPH <-> (7Z,10Z,13Z,16Z)-docosatetraenoyl-CoA + NADP+ in the cytosol. RE3147C, no gene assigned. PMID 10970790.
- (7Z,10Z,13Z,16Z)-docosatetraenoyl-CoA + malonyl-CoA -> 3-oxo-tetracosa-9,12,15,18,21-all-cis-pentaenoyl-CoA + CO2 + CoA + H+ in the cytosol. RE3148C, encoded by ELOVL5 or ELOVL4 or ELOVL6 or ELOVL2. PMID 10970790. Closed in the default model.
- (4Z,7Z,10Z,13Z,16Z,19Z)-docosahexaenoyl-CoA + 3 H+ + NADPH <-> (7Z,10Z,13Z,16Z)-docosatetraenoyl-CoA + NADP+ in the endoplasmic reticulum. RE3147R, encoded by ELOVL1. PMID 10970790.
- H+ + linoleoyl-CoA + malonyl-CoA -> CO2 + CoA + 3-oxoeicosa-cis,cis-11,14-dienoyl-CoA in the endoplasmic reticulum. RE3161R, encoded by ELOVL5 or ELOVL1 or ELOVL6 or ELOVL2. PMID 10970790.
- H+ + NADPH + 3-oxoeicosa-cis,cis-11,14-dienoyl-CoA <-> NADP+ + (3S)-hydroxy-eicosa-cis,cis-11,14-dienoyl-CoA in the endoplasmic reticulum. RE3162R, encoded by ELOVL1. PMID 10970790.
- (3S)-hydroxy-eicosa-cis,cis-11,14-dienoyl-CoA <-> H2O + trans,cis,cis-2,11,14-eicosatrienoyl-CoA in the endoplasmic reticulum. RE3163R, encoded by ELOVL1. PMID 10970790.
- H+ + NADPH + trans,cis,cis-2,11,14-eicosatrienoyl-CoA <-> (11Z,14Z)-eicosadienoyl-CoA + NADP+ in the endoplasmic reticulum. RE3164R, encoded by ELOVL1. PMID 10970790.
- dihomo-gamma-linolenoyl-CoA + H+ + malonyl-CoA -> CO2 + CoA + 3-oxo-docosa-cis,cis,cis-10,13,16-trienoyl-CoA in the endoplasmic reticulum. RE3165R, encoded by ELOVL5 or ELOVL1 or ELOVL6 or ELOVL2. PMID 10970790.
- H+ + NADPH + 3-oxo-docosa-cis,cis,cis-10,13,16-trienoyl-CoA <-> NADP+ + 3(S)-hydroxy-10,13,16-all-cis-docosatrienoyl-CoA in the endoplasmic reticulum. RE3166R (EC 6.2.1.3), encoded by ELOVL1. PMID 10970790.
- 3(S)-hydroxy-10,13,16-all-cis-docosatrienoyl-CoA <-> H2O + trans,cis,cis,cis-2,10,13,16-docosatetraenoyl-CoA in the endoplasmic reticulum. RE3167R (EC 1.3.1.70), encoded by ELOVL1. PMID 10970790.
- H+ + NADPH + trans,cis,cis,cis-2,10,13,16-docosatetraenoyl-CoA <-> 10,13,16-docosatrienoyl-CoA + NADP+ in the endoplasmic reticulum. RE3168R (EC 2.3.1.16), encoded by ELOVL1. PMID 10970790.
- tiglyl-CoA [mitochondria] <-> tiglyl-CoA [cytosol]. Transport of 2-Methylcrotonoyl Coenzyme A into Cytosol, encoded by DBI. PMID 20511713, 11859412, 16908521, 8001684. MetaNetX MNXR94807.
- (R)-3-hydroxybutanoyl-CoA [mitochondria] <-> (R)-3-hydroxybutanoyl-CoA [cytosol]. Transport of (R)-3-Hydroxybutanoyl Coenzyme A into Cytosol, encoded by DBI. PMID 20511713, 11859412, 16908521, 8001684. MetaNetX MNXR94892.
- Decenoyl Carnitine [cytosol] -> Decenoyl Carnitine [extracellular]. Transport of Decenoyl Carnitine into Extra Cellular Space, no gene assigned. PMID 19720082. Closed in the default model.
- O-butanoylcarnitine [cytosol] -> O-butanoylcarnitine [extracellular]. Transport of Butyryl Carnitine into the Extra Cellular Space (EC 1.1.1.62), no gene assigned. PMID 19720082. MetaNetX MNXR96415. Closed in the default model.
- Octenoyl Carnitine [cytosol] -> Octenoyl Carnitine [extracellular]. Transport of Octenoyl Carnitine into the Extra Cellular Space, no gene assigned. PMID 12828998. Closed in the default model.
- L-octanoylcarnitine [cytosol] -> L-octanoylcarnitine [extracellular]. Transport of Octanoyl Carnitine into the Extra Cellular Space, no gene assigned. PMID 19720082. MetaNetX MNXR96429. Closed in the default model.
- decanoic acid [cytosol] <-> decanoic acid [endoplasmic reticulum]. Transport of Decanoate (N-C10:0) into the E.R. by Diffusion, no gene assigned. PMID 20086080, 16829065, 19801636, 10446294. MetaNetX MNXR97181.
- H+ + NADPH + O2 + decanoic acid -> H2O + NADP+ + W-Hydroxydecanoicacid in the endoplasmic reticulum. Fatty Acid Omega Oxidation (Mc10->W-Ohmc10), Endoplasmatic Reticulum, encoded by CYP4F2 and CYP4F3. MetaNetX MNXR99380.
- W-Hydroxydecanoicacid [endoplasmic reticulum] <-> W-Hydroxydecanoicacid [cytosol]. Transport of W-Hydroxydecanoic Acid by Diffusion, no gene assigned. PMID 10331655, 11478366. MetaNetX MNXR102185.
- H2O + 2 NAD+ + W-Hydroxydecanoicacid -> 3 H+ + 2 NADH + Sebacicacid in the cytosol. Fatty Acid Omega Oxidation (W-Ohmc10->Dc10), encoded by ALDH3A2 and ADH5. MetaNetX MNXR99381.
- ATP + CoA + Sebacicacid -> AMP + PPi + Sebacoyl Coenzyme A in the cytosol. Activation of Sebacic Acidd, no gene assigned. PMID 16103133. MetaNetX MNXR104305.
- Sebacicacid [peroxisome] <-> Sebacicacid [cytosol]. Transport of Sebacic Acid into Cytosol (Diffusion), no gene assigned. PMID 20086080, 16829065, 19801636, 10446294. MetaNetX MNXR104306.
- Dodecenoyl Carnitine [cytosol] -> Dodecenoyl Carnitine [extracellular]. Transport of Dodecenoyl Carnitine into Extra Cellular Space, no gene assigned. PMID 20026021. Closed in the default model.
- Decadienoyl Carnitine [cytosol] -> Decadienoyl Carnitine [extracellular]. Transport of Decadienoyl Carnitine into the Extra Cellular Space, no gene assigned. PMID 21215187. Closed in the default model.
- ATP [cytosol] + cis-erucic acid [extracellular] + CoA [cytosol] -> AMP [cytosol] + PPi [cytosol] + 13-Docosenoyl Coenzyme A [cytosol]. Absorption Or Uptake of 13-Docosenoic Acid into Cells, encoded by SLC27A5 or SLC27A6 or SLC27A1 or SLC27A2 or SLC27A3 or SLC27A4. PMID 16868315, 17901542, 16357361, 17495600.
- behenic acid [cytosol] -> behenic acid [endoplasmic reticulum]. Transport of Docosanoic Acid by Diffusion, no gene assigned. PMID 10331655, 11478365. Closed in the default model.
- behenic acid + 2 H+ + 3 NADPH + 3 O2 -> 4 H2O + 3 NADP+ + Docosanedioicacid in the endoplasmic reticulum. Fatty Acid Omega Oxidation by Hydroxylases (C22->C22Dc), Endoplasmatic Reticulum, encoded by CYP4F2 and CYP4F3. PMID 15716582, 19783438. Closed in the default model.
- Docosanedioicacid [endoplasmic reticulum] -> Docosanedioicacid [cytosol]. Transport of Docosanedioic Acid by Diffusion, no gene assigned. PMID 10331655, 11478366. Closed in the default model.
- Docosanedioicacid [cytosol] <-> Docosanedioicacid [extracellular]. Excretion of Docosanedioic Acid, no gene assigned. PMID 15716582.
- behenic acid + NADPH + O2 -> H2O + NADP+ + W-Hydroxydocosanoicacid in the endoplasmic reticulum. Fatty Acid Omega Oxidation (C22->W-Ohc22), Endoplasmatic Reticulum, encoded by CYP4F2 and CYP4F3. PMID 15716582, 19783438.
- W-Hydroxydocosanoicacid [endoplasmic reticulum] <-> W-Hydroxydocosanoicacid [cytosol]. Transport of W-Hydroxydocosanoic Acid by Diffusion, no gene assigned. PMID 10331655, 11478366.
- H2O + 2 NAD+ + W-Hydroxydocosanoicacid -> 2 H+ + 2 NADH + Docosanedioicacid in the cytosol. Fatty Acid Omega Oxidation (W-Ohc22->C22Dc), encoded by ALDH3A2 and ADH5. PMID 15716582.
- (2E)-decenoyl-CoA + CoA + H2O + NAD+ -> acetyl-CoA + H+ + NADH + octanoyl-CoA in the peroxisome. Fatty Acid Beta Oxidation (C10:1->C8:0), Peroxisomal, encoded by ACAA1 and EHHADH and HSD17B4. PMID 20558530.
- (2E)-dodecenoyl-CoA + CoA + H2O + NAD+ -> acetyl-CoA + decanoyl-CoA + H+ + NADH in the peroxisome. Fatty Acid Beta Xoidation (C12:1->C10), Peroxisomal, encoded by ACAA1 and EHHADH and HSD17B4. PMID 10709653, 11296696, 11330072, 16766224.
- 2-hydroxyphytanoyl-CoA + H2O + NADP+ -> formyl-CoA + 2 H+ + NADPH + pristanic acid in the peroxisome. Fatty Acid Alpha Oxidation (2-Hydroxyphytanoyl Coenzyme A) (NADP), Peroxisomal, encoded by ALDH3A2 and HACL1. PMID 11356164, 8144536. MetaNetX MNXR99292.
- 2-hydroxyphytanoyl-CoA + H2O + NAD+ -> formyl-CoA + 2 H+ + NADH + pristanic acid in the peroxisome. Fatty Acid Alpha Oxidation (2-Hydroxyphytanoyl Coenzyme A) (NAD), Peroxisomal, encoded by ALDH3A2 and HACL1. PMID 11591435. MetaNetX MNXR99293.
- H+ + NADPH + O2 + palmitate -> H2O + NADP+ + 16-hydroxyhexadecanoic acid in the endoplasmic reticulum. Fatty Acid Omega Oxidation (C16->W-Ohc16), Endoplasmatic Reticulum, encoded by CYP4F2 and CYP4F3. PMID 4703570, 9827430, 15060085.
- 16-hydroxyhexadecanoic acid [endoplasmic reticulum] <-> 16-hydroxyhexadecanoic acid [cytosol]. Transport of W-Hydroxypalmitic Acid by Diffusion, no gene assigned. PMID 10331655, 11478366.
- 16-hydroxyhexadecanoic acid + H2O + 2 NAD+ -> 3 H+ + 2 NADH + Hexadecanediocacid in the cytosol. Fatty Acid Omega Oxidation (W-Ohc16->C16Dc), encoded by ALDH3A2 and ADH5. PMID 15060085, 4062873.
- Hexadecanediocacid [cytosol] <-> Hexadecanediocacid [endoplasmic reticulum]. Transport of Hexadecanedioc Acid by Diffusion, no gene assigned. PMID 10331655, 11478366.
- ATP + CoA + Hexadecanediocacid -> AMP + PPi + Hexadecanedioyl Coenzyme A in the endoplasmic reticulum. Fatty Acid Activation (C16Dc), Endoplasmatic Reticulum, encoded by ACSL5. PMID 15060085, 4062873.
- Hexadecanedioyl Coenzyme A [endoplasmic reticulum] <-> Hexadecanedioyl Coenzyme A [cytosol]. Transport of Hexadecanedioyl Coa, encoded by DBI. PMID 20511713, 11859412, 16908521, 8001684.
- Hexadecanedioyl Coenzyme A [endoplasmic reticulum] -> Hexadecanedioyl Coenzyme A [peroxisome]. Transport of Hexadecanedioyl Coa, encoded by DBI. PMID 20511713, 11859412, 16908521, 8001684.
- CoA + H2O + NAD+ + O2 + Hexadecanedioyl Coenzyme A -> acetyl-CoA + H+ + H2O2 + NADH + Tetradecanedioyl Coenzyme A in the peroxisome. Fatty Acid Beta Oxidation (C16Dc->C14Dc), Peroxisomal, encoded by ACAA1 and EHHADH and HSD17B4 and ACOX1. PMID 15060085, 9827430.
- CoA + H2O + NAD+ + O2 + Tetradecanedioyl Coenzyme A -> acetyl-CoA + H+ + H2O2 + NADH + Dodecanedioyl Coenzyme A in the peroxisome. Fatty Acid Beta Oxidation (C14Dc->C12Dc), Peroxisomal, encoded by ACAA1 and EHHADH and HSD17B4 and ACOX1. PMID 15060085, 9827430, 12651823.
- H2O + Dodecanedioyl Coenzyme A -> CoA + H+ + Dodecanedioic Acid in the peroxisome. Thioesterification of Dodecanedioyl Coenzyme A for Release into Cytosol, encoded by ACOT8. PMID 15007068, 18538142, 16141203.
- Dodecanedioic Acid [peroxisome] <-> Dodecanedioic Acid [cytosol]. Transport of Dodecanedioic Acid by Diffusion, no gene assigned. PMID 20086080, 16829065, 19801636, 10446294.
- ATP + CoA + Dodecanedioic Acid -> AMP + PPi + Dodecanedioyl Coenzyme A in the cytosol. Activation of Dodecanedioic Acid, no gene assigned. PMID 16103133. Closed in the default model.
- CoA + H2O + NAD+ + O2 + Dodecanedioyl Coenzyme A -> acetyl-CoA + H+ + H2O2 + NADH + Sebacoyl Coenzyme A in the peroxisome. Fatty Acid Beta Oxidation (C12Dc->C10Dc), Peroxisomal, encoded by ACAA1 and EHHADH and HSD17B4 and ACOX1. PMID 15060085, 9827430, 20543534.
- CoA + H2O + NAD+ + O2 + Sebacoyl Coenzyme A -> acetyl-CoA + H+ + H2O2 + NADH + Suberyl Coenzyme A in the peroxisome. Fatty Acid Beta Oxidation (C10Dc->C8Dc), encoded by ACAA1 and EHHADH and HSD17B4 and ACOX1. PMID 15060085, 9827430.
- CoA + H2O + NAD+ + O2 + Suberyl Coenzyme A -> acetyl-CoA + H+ + H2O2 + NADH + Adipoyl Coenzyme A in the peroxisome. Fatty Acid Beta Oxidation (C8Dc->C6Dc), Peroxisomal, encoded by ACAA1 and EHHADH and HSD17B4 and ACOX1. PMID 15060085, 9827430.
- L-carnitine + Adipoyl Coenzyme A <-> CoA + Adipoyl Carnitine in the peroxisome. Production of Adipoyl Carnitine, encoded by CROT. PMID 15060085, 18264800, 20560540. MetaNetX MNXR95475.
- H2O + Adipoyl Coenzyme A -> CoA + H+ + Adipic Acid in the peroxisome. Thioesterification of Adipoyl Coenzyme A for Release into Cytosol, encoded by ACOT8. PMID 15007068, 18538142, 16141203. MetaNetX MNXR95476.
- Adipic Acid [peroxisome] <-> Adipic Acid [cytosol]. Transport into Cytosol (Diffusion), no gene assigned. PMID 20086080, 16829065, 19801636, 10446294. MetaNetX MNXR95474.
- ATP + CoA + Adipic Acid -> AMP + PPi + Adipoyl Coenzyme A in the cytosol. Activation of Adipic Acid for Formation of Adipoyl Carnitine, no gene assigned. PMID 16103133. MetaNetX MNXR95473.
- CoA + H2O + NAD+ + O2 + Adipoyl Coenzyme A -> acetyl-CoA + H+ + H2O2 + NADH + succinyl-CoA in the peroxisome. Fatty Acid Beta Oxidation (C6Dc->C4Dc), Peroxisomal, encoded by ACAA1 and EHHADH and HSD17B4 and ACOX1. PMID 15060085, 9827430.
- L-carnitine + succinyl-CoA <-> CoA + Succinyl Carnitine in the peroxisome. Production of Succinyl Carnitine, encoded by CROT. PMID 15060085, 18264800, 20560540. MetaNetX MNXR104616.
- H2O + succinyl-CoA -> CoA + H+ + succinate in the peroxisome. Thioesterification of Succinyl Coenzyme A for Release into Cytosol, encoded by ACOT8 or ACOT4. PMID 15007068, 18538142, 16141203. Rhea 11517, 11516; MetaNetX MNXR104617.
- H2O + O2 + Adipoyl Coenzyme A -> H2O2 + 3-Hydroxy-Adipoyl Coenzyme A in the peroxisome. Formation of 3-Hydroxy-Adipoyl Coa (EC 1.3.3.6, 4.2.1.17), encoded by (EHHADH and ACOX1) or (ECH1 and ACOX1). PMID 2739576. Closed in the default model.
- H2O + 3-Hydroxy-Adipoyl Coenzyme A -> CoA + H+ + 3-Hydroxy-Adipate in the peroxisome. Formation of 3-Hydroxy-Adipate, no gene assigned. PMID 2739576. Closed in the default model.
- H2O + Suberyl Coenzyme A -> CoA + H+ + Suberic Acid in the peroxisome. Thioesterification of Suberyl Coenzyme A for Release into Cytosol, encoded by ACOT8. PMID 15007068, 18538142, 16141203. MetaNetX MNXR104277.
- Suberic Acid [peroxisome] <-> Suberic Acid [cytosol]. Transport of Suberic Acid into Cytosol (Diffusion), no gene assigned. PMID 20086080, 16829065, 19801636, 10446294. MetaNetX MNXR104609.
- ATP + CoA + Suberic Acid -> AMP + PPi + Suberyl Coenzyme A in the cytosol. Activation of Suberic Acid for Formation of Suberyl Carnitine, no gene assigned. PMID 16103133. MetaNetX MNXR104610.
- L-carnitine + Suberyl Coenzyme A <-> CoA + Suberyl Carnitine in the peroxisome. Production of Suberyl Carnitine, encoded by CROT. PMID 15060085, 18264800, 20560540. MetaNetX MNXR96430.
- H2O + O2 + Suberyl Coenzyme A -> H2O2 + 3-Hydoxy-Suberyl Coenzyme A in the peroxisome. Formation of 3-Hydoxy-Suberyl Coa (EC 1.3.3.6, 4.2.1.17), encoded by (EHHADH and ACOX1) or (ECH1 and ACOX1). Closed in the default model.
- H2O + 3-Hydoxy-Suberyl Coenzyme A -> CoA + H+ + 3-Hydoxy-Suberic Acid in the peroxisome. Formation of 3-Hydoxy-Suberic Acid, no gene assigned. Closed in the default model.
- L-carnitine + Sebacoyl Coenzyme A <-> CoA + Sebacoyl Carnitine in the peroxisome. Production of Sebacoyl Carnitine, encoded by CROT. PMID 15060085, 18264800, 20560540. MetaNetX MNXR96375.
- H2O + Sebacoyl Coenzyme A -> CoA + H+ + Sebacicacid in the peroxisome. Thioesterification of Sebacoylcoa for Release into Cytosol, encoded by ACOT8. PMID 15007068, 18538142, 16141203. MetaNetX MNXR104307.
- H2O + O2 + Sebacoyl Coenzyme A -> H2O2 + 3-Hydroxy-Sebacoyl Coenzyme A in the peroxisome. Formation of 3-Hydroxy-Sebacoyl Coa (EC 1.3.3.6, 4.2.1.17), encoded by (EHHADH and ACOX1) or (ECH1 and ACOX1). PMID 8295400, 14708889, 1444166. Closed in the default model.
- H2O + 3-Hydroxy-Sebacoyl Coenzyme A -> CoA + H+ + 3-Hydroxy-Sebacic Acid in the peroxisome. Formation of 3-Hydroxy-Sebacic Acid, no gene assigned. PMID 8295400, 14708889, 1444166. Closed in the default model.
- L-carnitine + Dodecanedioyl Coenzyme A <-> CoA + Dodecanedioyl Carnitine in the peroxisome. Production of Dodecanedioyl Carnitine, encoded by CROT. PMID 15060085, 18264800, 20560540.
- CoA + FAD + H2O + heptadecanoyl-CoA + NAD+ -> acetyl-CoA + FADH2 + H+ + NADH + pentadecanoyl-CoA in the mitochondria. Fatty Acid Beta Oxidation (C17->C15), Mitochondrial, encoded by ACADVL and HADHA and HADHB. PMID 18391478. MetaNetX MNXR99311.
- 6 CoA + 6 FAD + 6 H2O + 6 NAD+ + pentadecanoyl-CoA -> 6 acetyl-CoA + 6 FADH2 + 6 H+ + 6 NADH + propanoyl-CoA in the mitochondria. Beta Oxidation of Long Chain Fatty Acid (Odd Chain) (EC 1.3.99.3), encoded by ACADM or ACADS. PMID 2565344. MetaNetX MNXR99291.
- CoA + FAD + H2O + NAD+ + pentadecanoyl-CoA -> acetyl-CoA + FADH2 + H+ + NADH + Tridecanoyl Coenzyme A in the mitochondria. Fatty Acid Beta Oxidation (C15->C13), Mitochondrial, encoded by ACADVL and HADHA and HADHB. PMID 18391478.
- CoA + FAD + H2O + NAD+ + Tridecanoyl Coenzyme A -> acetyl-CoA + FADH2 + H+ + NADH + Undecanoyl Coenzyme A in the mitochondria. Fatty Acid Beta Oxidation (C13->C11), Mitochondrial, encoded by ACADVL and HADHA and HADHB. PMID 18391478.
- CoA + FAD + H2O + NAD+ + Undecanoyl Coenzyme A -> acetyl-CoA + FADH2 + H+ + NADH + Nonanoyl Coenzyme A in the mitochondria. Fatty Acid Beta Oxidation (C11->C9), Mitochondrial, encoded by ACADM and ECHS1 and HADH and ACAA2. PMID 18391478.
- CoA + FAD + H2O + NAD+ + Nonanoyl Coenzyme A -> acetyl-CoA + FADH2 + H+ + NADH + Heptanoyl Coenzyme A in the mitochondria. Fatty Acid Beta Oxidation (C9->C7), Mitochondrial, encoded by ACADM and ECHS1 and HADH and ACAA2. PMID 18391478.
- CoA + FAD + H2O + NAD+ + Heptanoyl Coenzyme A -> acetyl-CoA + FADH2 + H+ + NADH + Pentanoyl Coenzyme A in the mitochondria. Fatty Acid Beta Oxidation (C7->C5), Mitochondrial, encoded by ACADM and ECHS1 and HADH and ACAA2. PMID 18391478.
- CoA + FAD + H2O + NAD+ + Pentanoyl Coenzyme A -> acetyl-CoA + FADH2 + H+ + NADH + propanoyl-CoA in the mitochondria. Fatty Acid Beta Oxidation (C5->C3), Mitochondrial, encoded by ACADS and ECHS1 and HADH and ACAA2. PMID 10200137.
- CoA + FAD + H2O + linoleoyl-CoA + NAD+ -> acetyl-CoA + FADH2 + H+ + NADH + 7,10-Hexadecadienoyl Coenzyme A in the mitochondria. Fatty Acid Beta Oxidation (C18:2->C16:2), Mitochondrial, encoded by ACADVL and HADHA and HADHB.
- CoA + FAD + H2O + NAD+ + 7,10-Hexadecadienoyl Coenzyme A -> acetyl-CoA + FADH2 + H+ + NADH + 5,8-Tetradecadienoyl Coenzyme A in the mitochondria. Fatty Acid Beta Oxidation (C16:2->C14:2), Mitochondrial, encoded by ACADVL and HADHA and HADHB. PMID 20195903, 20490924, 17143551.
- FAD + H2O + linoleoyl-CoA -> FADH2 + 3-Hydroxyoctadecadienoyl Coenzyme A in the mitochondria. Fatty Acid Beta Oxidation (C18:2->C18:2Oh), Mitochondrial, encoded by ACADVL and HADHA. PMID 9510849.
- 3-Hydroxyoctadecadienoyl Coenzyme A [mitochondria] <-> 3-Hydroxyoctadecadienoyl Coenzyme A [cytosol]. Transport of 3-Hydroxyoctadecadienoyl Coenzyme A from Mitochondria into Cytosol, encoded by DBI. PMID 20511713, 11859412, 16908521, 8001684.
- (4Z,7Z,10Z,13Z,16Z)-docosapentaenoyl-CoA + FAD -> FADH2 + 2,4,7,10,13,16-Docosahexenoyl Coenzyme A in the mitochondria. Fatty Acid Beta Oxidation (C22:5->C22:6), Mitochondrial, encoded by ACADVL. PMID 17374501.
- H+ + NADPH + 2,4,7,10,13,16-Docosahexenoyl Coenzyme A -> NADP+ + 3,7,10,13,16-Docosapentenoyl Coenzyme A in the mitochondria. Fatty Acid Beta Oxidation (C22:6->C22:5), Mitochondrial, encoded by DECR1. PMID 7818482.
- 3,7,10,13,16-Docosapentenoyl Coenzyme A -> 2,7,10,13,16-Docosapentenoyl Coenzyme A in the mitochondria. Isomerization (C22:5), Mitochondrial, encoded by ECI1. PMID 15351645.
- CoA + H2O + NAD+ + 2,7,10,13,16-Docosapentenoyl Coenzyme A -> acetyl-CoA + H+ + NADH + 5,8,11,14-Eicosatetraenoyl Coenzyme A in the mitochondria. Fatty Acid Beta Oxidation (C22:5->C20:4), Mitochondrial, encoded by HADHA and HADHB. PMID 20195903, 20490924, 17143551.
- CoA + FAD + H2O + NAD+ + 5,8,11,14-Eicosatetraenoyl Coenzyme A -> acetyl-CoA + FADH2 + H+ + NADH + 3,6,9,12-Octadecatetraenoyl Coenzyme A in the mitochondria. Fatty Acid Beta Oxidation (C20:4->C18:4), Mitochondrial, encoded by ACADVL and HADHA and HADHB. PMID 20195903, 20490924, 17143551.
- 3,6,9,12-Octadecatetraenoyl Coenzyme A -> 2,6,9,12-Octadecatetraenoyl Coenzyme A in the mitochondria. Isomerization of (C18:4), Mitochondrial, encoded by ECI1. PMID 15351645.
- CoA + H2O + NAD+ + 2,6,9,12-Octadecatetraenoyl Coenzyme A -> acetyl-CoA + H+ + NADH + 4,7,10-Hexadecatrienoyl Coenzyme A in the mitochondria. Fatty Acid Beta Oxidation (C18:4->C16:3), Mitochondrial, encoded by HADHA and HADHB. PMID 20195903, 20490924, 17143551.
- (4Z,7Z,10Z,13Z,16Z,19Z)-docosahexaenoyl-CoA + FAD -> FADH2 + 2,4,7,10,13,16,19-Docosaheptenoyl Coenzyme A in the mitochondria. Fatty Acid Beta Oxidation (C22:6->C22:7), Mitochondrial, encoded by ACADVL. PMID 17374501.
- H+ + NADPH + 2,4,7,10,13,16,19-Docosaheptenoyl Coenzyme A -> NADP+ + 3,7,10,13,16,19-Docosahexenoyl Coenzyme A in the mitochondria. Fatty Acid Beta Oxidation (C22:7->C22:6), Mitochondrial, encoded by DECR1. PMID 7818482.
- 3,7,10,13,16,19-Docosahexenoyl Coenzyme A -> 2,7,10,13,16,19-Docosahexenoyl Coenzyme A in the mitochondria. Isomerization (C22:6), Mitochondrial, encoded by ECI1. PMID 15351645.
- CoA + H2O + NAD+ + 2,7,10,13,16,19-Docosahexenoyl Coenzyme A -> acetyl-CoA + H+ + NADH + 5,8,11,14,17-Eicosapentenoyl Coenzyme A in the mitochondria. Fatty Acid Beta Oxidation (C22:6->C20:5), Mitochondrial, encoded by ACADVL and HADHA and HADHB. PMID 20195903, 20490924, 17143551.
- CoA + FAD + H2O + NAD+ + 5,8,11,14,17-Eicosapentenoyl Coenzyme A -> acetyl-CoA + FADH2 + H+ + NADH + 3,6,9,12,15-Octadecapentenoyl Coenzyme A in the mitochondria. Fatty Acid Beta Oxidation (C20:5->C18:5), Mitochondrial, encoded by ACADVL and HADHA and HADHB. PMID 20195903, 20490924, 17143551.
- 3,6,9,12,15-Octadecapentenoyl Coenzyme A -> 2,6,9,12,15-Octadecapentenoyl Coenzyme A in the mitochondria. Isomerization (C18:5), Mitochondrial, encoded by ECI1. PMID 15351645.
- CoA + H2O + NAD+ + 2,6,9,12,15-Octadecapentenoyl Coenzyme A -> acetyl-CoA + H+ + NADH + 4,7,10,13-Hexadecatetraenoyl Coenzyme A in the mitochondria. Fatty Acid Beta Oxidation (C18:5->C16:4), Mitochondrial, encoded by ACADVL and HADHA and HADHB. PMID 20195903, 20490924, 17143551.
- H2O + 5,8,11,14,17-Eicosapentenoyl Coenzyme A -> CoA + H+ + 5,8,11,14,17-Eicosapentenoic Acid in the mitochondria. Hydrolysis of 5, 8, 11, 14, 17-Eicosapentenoylcoa to 5, 8, 11, 14, 17-Eicosapentenoic Acid (EC 3.1.2.2), encoded by ACOT7 or ACOT8 or ACOT13 or ACOT2. PMID 11755680.
- (15Z)-tetracosenoyl-CoA + CoA + H2O + NAD+ + O2 -> acetyl-CoA + H+ + H2O2 + NADH + 13-Docosenoyl Coenzyme A in the peroxisome. Fatty Acid Beta Oxidation (C24:1->C22:1), Peroxisomal, encoded by ACAA1 and EHHADH and HSD17B4 and ACOX1. PMID 20626744.
- CoA + H2O + NAD+ + O2 + 13-Docosenoyl Coenzyme A -> acetyl-CoA + H+ + H2O2 + NADH + 11-Eicosenoyl Coenzyme A in the peroxisome. Fatty Acid Beta Oxidation (C22:1->C20:1), Peroxisomal, encoded by ACAA1 and EHHADH and HSD17B4 and ACOX1. PMID 20626744.
- CoA + H2O + NAD+ + O2 + 11-Eicosenoyl Coenzyme A -> acetyl-CoA + H+ + H2O2 + NADH + 9-Octadecenoyl Coenzyme A in the peroxisome. Fatty Acid Beta Xoidation (C20:1->C18:1), Peroxisomal, encoded by ACAA1 and EHHADH and HSD17B4 and ACOX1. PMID 20626744, 3821403.
- CoA + H2O + NAD+ + O2 + 9-Octadecenoyl Coenzyme A -> acetyl-CoA + H+ + H2O2 + NADH + 7-Hexadecenoyl Coenzyme A in the peroxisome. Fatty Acid Beta Xoidation (C18:1->C16:1), Peroxisomal, encoded by ACAA1 and EHHADH and HSD17B4 and ACOX1. PMID 10709653, 11296696, 11330072, 16766224, 3821403.
- CoA + H2O + NAD+ + O2 + 7-Hexadecenoyl Coenzyme A -> acetyl-CoA + H+ + H2O2 + NADH + 5-Tetradecenoyl Coenzyme A in the peroxisome. Fatty Acid Beta Xoidation (C16:1->C14:1), Peroxisomal, encoded by ACAA1 and EHHADH and HSD17B4 and ACOX1. PMID 10709653, 11296696, 11330072, 16766224.
- CoA + H2O + NAD+ + O2 + 5-Tetradecenoyl Coenzyme A -> (3Z)-dodecenoyl-CoA + acetyl-CoA + H+ + H2O2 + NADH in the peroxisome. Fatty Acid Beta Xoidation (C14:1->C12:1), Peroxisomal, encoded by ACAA1 and EHHADH and HSD17B4 and ACOX1. PMID 10709653, 11296696, 11330072, 16766224.
- 3-methylcrotonyl-CoA + H2O -> 3-Hydroxyisovaleryl Coenzyme A in the mitochondria. Fatty Acid Beta Oxidation (C5->C5Oh), Mitochondrial, no gene assigned. PMID 8582058.
- 3-Hydroxyisovaleryl Coenzyme A [mitochondria] <-> 3-Hydroxyisovaleryl Coenzyme A [cytosol]. Transport of 3-Hydroxyisovalerylcoa from Mitochondria into the Cytosol, encoded by DBI. PMID 20511713, 11859412, 16908521, 8001684.
- (6Z,9Z)-octadecadienoyl-CoA + CoA + FAD + H2O + NAD+ -> acetyl-CoA + FADH2 + H+ + NADH + Trans7,10-Hexadecadienoyl Coenzyme A in the mitochondria. Fatty Acid Beta Oxidation Trans (C18:2->C16:2), Mitochondrial, encoded by ACADVL and HADHA and HADHB. PMID 20195903, 20490924, 17143551.
- FAD + H2O + Trans7,10-Hexadecadienoyl Coenzyme A -> FADH2 + 3-Hydroxy Trans7,10-Hexadecadienoyl Coenzyme A in the mitochondria. Fatty Acid Beta Oxidation (C16:2->C16:2Oh), Mitochondrial, encoded by ACADVL and HADHA. PMID 21281499.
- 3-Hydroxy Trans7,10-Hexadecadienoyl Coenzyme A [mitochondria] <-> 3-Hydroxy Trans7,10-Hexadecadienoyl Coenzyme A [cytosol]. Transport of 3-Hydroxy Trans7, 10-Hexadecadienoylcoa from Mitochondria into Cytosol, encoded by DBI. PMID 20511713, 11859412, 16908521, 8001684.
- CoA + FAD + H2O + NAD+ + Trans7,10-Hexadecadienoyl Coenzyme A -> acetyl-CoA + FADH2 + H+ + NADH + Trans5,8Tetradecadienoyl Coenzyme A in the mitochondria. Fatty Acid Beta Oxidation Trans (C16:2->C14:2), Mitochondrial, encoded by ACADVL and HADHA and HADHB. PMID 20195903, 20490924, 17143551.
- FAD + H2O + Trans5,8Tetradecadienoyl Coenzyme A -> FADH2 + 3-Hydroxy Trans5,8Tetradecadienoyl Coenzyme A in the mitochondria. Fatty Acid Beta Oxidation (C14:2->C14:2Oh), Mitochondrial, encoded by ACADVL and HADHA. PMID 21281499.
- 3-Hydroxy Trans5,8Tetradecadienoyl Coenzyme A [mitochondria] <-> 3-Hydroxy Trans5,8Tetradecadienoyl Coenzyme A [cytosol]. Transport of 3-Hydroxytetradeca Dienoyl Coenzyme A from Mitochondria into Cytosol, encoded by DBI. PMID 20511713, 11859412, 16908521, 8001684.
- CoA + FAD + H2O + NAD+ + Trans5,8Tetradecadienoyl Coenzyme A -> acetyl-CoA + FADH2 + H+ + NADH + Trans3,6Dodecadienoyl Coenzyme A in the mitochondria. Fatty Acid Beta Oxidation Trans (C14:2->C12:2), Mitochondrial, encoded by ACADVL and HADHA and HADHB. PMID 20195903, 20490924, 17143551.
- Trans3,6Dodecadienoyl Coenzyme A -> Trans2,6Dodecadienoyl Coenzyme A in the mitochondria. Isomerization Trans (C12:2), Mitochondrial, encoded by ECI1. PMID 15351645.
- CoA + H2O + NAD+ + Trans2,6Dodecadienoyl Coenzyme A -> acetyl-CoA + H+ + NADH + Trans4Decenoyl Coenzyme A in the mitochondria. Fatty Acid Beta Oxidation Trans (C12:2->C10:1), Mitochondrial, encoded by ECHS1 and HADH and ACAA2. PMID 20195903, 20490924, 17143551.
- FAD + Trans4Decenoyl Coenzyme A -> FADH2 + Cis2Trans4Decadienoyl Coenzyme A in the mitochondria. Fatty Acid Beta Oxidation Trans (C10:1->C10:2), Mitochondrial, encoded by ACADM. PMID 15337167.
- H+ + NADPH + Cis2Trans4Decadienoyl Coenzyme A -> NADP+ + trans-3-decenoyl-CoA in the mitochondria. Fatty Acid Beta Oxidation Trans (C10:2->C10:1), Mitochondrial, encoded by DECR1. PMID 7818482.
- H2O + Trans7,10-Hexadecadienoyl Coenzyme A -> CoA + H+ + 7Z,10Z-Hexadecadienoic Acid in the mitochondria. Hydrolysis of Trans7, 10-Hexadecadienoylcoa to 7Z, 10Z-Hexadecadienoic Acid (EC 3.1.2.2), encoded by ACOT7 or ACOT8 or ACOT13 or ACOT2. PMID 11755680.
- glutaryl-CoA [mitochondria] <-> glutaryl-CoA [cytosol]. Transport of Glutaryl Coenzyme A from Mitochondria into Cytosol, encoded by DBI. PMID 20511713, 11859412, 16908521, 8001684.
- isovaleryl-CoA [mitochondria] -> isovaleryl-CoA [cytosol]. Transport of Isovaleryl Coenzyme A from Mitochondria into Cytosol, encoded by DBI. PMID 20511713, 11859412, 16908521, 8001684. MetaNetX MNXR100894.
- ATP [cytosol] + cis-vaccenic acid [extracellular] + CoA [cytosol] -> AMP [cytosol] + PPi [cytosol] + 11-Octadecenoyl Coenzyme A [cytosol]. Uptake of Vaccenic Acid, encoded by SLC27A5 or SLC27A6 or SLC27A1 or SLC27A2 or SLC27A3 or SLC27A4. PMID 16868315, 17901542, 16357361, 17495600. MetaNetX MNXR102151. Closed in the default model.
- 3-Hydroxy-Octadecenoyl Carnitine [cytosol] -> 3-Hydroxy-Octadecenoyl Carnitine [extracellular]. Transport of 3-Hydroxy-Octadecenoyl Carnitine into Extra Cellular Space, no gene assigned. PMID 19720082. Closed in the default model.
- ATP + CoA + succinate -> AMP + PPi + succinyl-CoA in the cytosol. Activation of Succinate, no gene assigned. PMID 16103133.
- tetradecenoylcarnitine(5) [cytosol] -> tetradecenoylcarnitine(5) [extracellular]. Transport of Myristoyl Carnitine into Extra Cellular Space, no gene assigned. PMID 19720082. MetaNetX MNXR104751. Closed in the default model.
- Tetradecenoyl Carnitine [cytosol] -> Tetradecenoyl Carnitine [extracellular]. Transport of Tetradecenoyl Carnitine into Extra Cellular Space, no gene assigned. PMID 19720082. Closed in the default model.
- (11Z,14Z)-eicosadienoyl-CoA + H2O -> CoA + H+ + Cis,Cis-11,14-Eicosadienoic Acid in the cytosol. Acylcoa Hydrolase, Cis, Cis-11, 14-Eicosadienoyl Coenzyme A (EC 3.1.2.2), no gene assigned.
- H2O + hexanoyl-CoA -> CoA + H+ + Hexanoate (N-C6:0) in the cytosol. Acylcoa Hydrolase, Cytosolic (EC 3.1.2.2), no gene assigned. MetaNetX MNXR99139. Closed in the default model.
- H2O + Tetradecadienoyl Coenzyme A -> CoA + H+ + Cia-5,8, Tetradecadienoic Acid in the cytosol. Hydrolysis of Tetradecadienoyl Coenzyme A to Cis-5, 8-Tetradecadienoic Acid (EC 3.1.2.2), no gene assigned. Closed in the default model.
- H2O + Tetradecenoyl Coenzyme A (N-C14:1) -> (9E)-tetradecenoic acid + CoA + H+ in the cytosol. Hydrolysis of Fatty Acyl Coenzyme A (14:1), encoded by ACOT1. Closed in the default model.
- H2O + hexanoyl-CoA -> CoA + H+ + hexanoic acid in the cytosol. Formation of Hexanoic Acid, no gene assigned. PMID 8371066. Closed in the default model.
- H+ + hexanoic acid + NADPH + O2 -> H2O + NADP+ + 5-Hydroxyhexanoic Acid in the cytosol. Formation of 5-Hydroxy-Hexanoate, no gene assigned. PMID 8371066. Closed in the default model.
- H+ + NADPH + O2 + octanoic acid -> H2O + NADP+ + 7-Hydroxy-Octanoate in the cytosol. Formation of 7-Hydroxy-Octanoate, no gene assigned. PMID 8799296, 2094705. Closed in the default model.
- butyryl-CoA + CO2 -> H+ + Ethylmalonyl Coenzyme A in the cytosol. Formation of Ethylmalonyl Coa, no gene assigned. PMID 500826, 8283379, 22133302, 8725270. Closed in the default model.
- H2O + Ethylmalonyl Coenzyme A -> CoA + H+ + Ethylmalonic Acid in the cytosol. Formation of Ethylmalonic Acid, no gene assigned. PMID 500826, 8283379, 22133302, 8725270. Closed in the default model.
- Ethylmalonyl Coenzyme A -> Methyl-Succinyl Coenzyme A in the cytosol. Formation of Methyl-Succinyl Coa (EC 1.1.1.27), no gene assigned. PMID 8799296, 2094705. Closed in the default model.
- H2O + Methyl-Succinyl Coenzyme A -> CoA + H+ + Methyl-Succinate in the cytosol. Formation of Methyl-Succinate, no gene assigned. PMID 8799296, 2094705. Closed in the default model.
- FAD + heptadecanoyl-CoA -> FADH2 + Trans-Delta-2-Heptadecanoyl Coenzyme A in the mitochondria. Dehydrogenation of Heptadecanoyl Coa (EC 1.3.8.8), encoded by ACADL.
- H2O + Trans-Delta-2-Heptadecanoyl Coenzyme A -> CoA + H+ + Trans-Delta-2-Heptadecanoic Acid in the mitochondria. Hydrolysis of Heptadecenoyl Coa (EC 3.1.2.2), encoded by ACOT7 or ACOT8 or ACOT13 or ACOT2. PMID 11755680.
- H2O + trans,cis,cis-2,11,14-eicosatrienoyl-CoA -> CoA + H+ + Trans,Cis,Cis-2,11,14-Eicosatrienoic Acid in the cytosol. Hydrolysis of Trans, Cis, Cis-2, 11, 14-Eicosatrienoyl Coenzyme A to Trans, Cis, Cis-2, 11, 14-Eicosatrienoic Acid (EC 3.1.2.2), encoded by ACOT7 or ACOT13 or ACOT11 or ACOT1. PMID 11755680. Closed in the default model.
- FADH2 + Electron Transfer Flavoprotein Oxidized -> FAD + Electron Transfer Flavoprotein Reduced in the mitochondria. Electron Transfer Flavoprotein, encoded by ETFB and ETFA. PMID 3170610, 7601336. MetaNetX MNXR97965.
- ubiquinone + Electron Transfer Flavoprotein Reduced -> ubiquinol + Electron Transfer Flavoprotein Oxidized in the mitochondria. Electron Transfer Flavoprotein-Ubiquinone Oxidoreductase (EC 1.5.5.1), encoded by ETFDH. PMID 10444348, 12049629. MetaNetX MNXR97966.
- H2O + phytanoyl-CoA -> CoA + H+ + Phytanate in the peroxisome. Peroxisomal Acyl Coenzyme A Thioesterase, encoded by ACOT2. PMID 10944470. MetaNetX MNXR103328.
- ATP + CoA + Phytanate -> AMP + phytanoyl-CoA + PPi in the peroxisome. Fatty Acid Activation (C16Br), Peroxisomal, encoded by SLC27A2. PMID 11591435. MetaNetX MNXR99186.
Boundary reactions, extracellular, both ways: Cis,Cis-11,14-Eicosadienoic Acid.